One subsystem of AGORA2 Salmonella enterica subsp enterica serovar Enteritidis str SL913, a genome-scale metabolic model of Salmonella enterica subsp enterica serovar Enteritidis str SL913, version 2.01: 6 reactions and 16 genes.

- D-Glucose 1-phosphate + GTP + proton → GDP-glucose + Diphosphate in the cytosol. GTP:alpha-D-glucose-1-phosphate guanylyltransferase, encoded by WP_000011576.1 or SEEEL913_RS43930.
- CDP-3,6-dideoxy-D-glucose ⇌ CDP-3,6-dideoxy-D-mannose in the cytosol. CDP-3,6-dideoxy-D-glucose 2-epimerase, encoded by SEEEL913_RS24065 or WP_000866685.1.
- ADP + D-Glucose 1-phosphate + proton ⇌ ADP alpha-D-glucoside(2-) + hydrogenphosphate in the cytosol. ADP:glucose-1-phosphate adenylyltransferase, encoded by WP_001092251.1.
- dTTP + D-Glucose 1-phosphate + proton → dTDP-glucose(2-) + Diphosphate in the cytosol. Glucose-1-Phosphate Thymidylyltransferase (EC 2.7.7.24), encoded by WP_000857535.1 or SEEEL913_RS24080 or SEEEL913_RS40665 or WP_000676080.1.
- dTDP-glucose(2-) → dTDP-4-dehydro-6-deoxy-alpha-D-glucose(2-) + Water in the cytosol. DTDPglucose 4, 6-Dehydratase (EC 4.2.1.46), encoded by WP_000697848.1 or SEEEL913_RS40655 or WP_000822143.1 or SEEEL913_RS24075 or SEEEL913_RS40700.
- ATP + alpha-D-Ribose 5-phosphate ⇌ ADP + proton + D-Ribose 1,5-bisphosphate in the cytosol. ATP:D-ribose-5-phosphate 1-phosphotransferase, encoded by SEEEL913_RS30575 or WP_000068095.1.

Genes: WP_000011576.1, SEEEL913_RS43930, SEEEL913_RS24065, WP_000866685.1, WP_001092251.1, WP_000857535.1, SEEEL913_RS24080, SEEEL913_RS40665, WP_000676080.1, SEEEL913_RS30575, WP_000068095.1, WP_000697848.1, SEEEL913_RS40655, WP_000822143.1, SEEEL913_RS24075, SEEEL913_RS40700

Subsystem: Nucleotide sugar metabolism